One subsystem of AGORA2 Staphylococcus aureus subsp aureus CIG1114, a genome-scale metabolic model of Staphylococcus aureus subsp aureus CIG1114, version 2.01: 14 reactions and 14 genes.

1. 3,4-Dihydroxy-2-butanone-4-phosphate synthase, EC 4.1.99.12
   D-ribulose 5-phosphate(2-) -> 3,4-dihydroxy-2-butanone 4-phosphate + Formate + H+  (cytosol)
   Genes: 931433.3.2343_6.peg

2. riboflavin synthase, EC 2.5.1.9
   4-(1-D-Ribitylamino)-5-aminouracil + 3,4-dihydroxy-2-butanone 4-phosphate -> 6,7-Dimethyl-8-(1-D-ribityl)lumazine + 2 H2O + phosphate  (cytosol)
   Genes: 931433.3.2342_8.peg

3. riboflavin synthase, EC 2.5.1.9
   2 6,7-Dimethyl-8-(1-D-ribityl)lumazine -> 4-(1-D-Ribitylamino)-5-aminouracil + Riboflavin  (cytosol)
   Genes: 931433.3.2344_10.peg

4. Riboflavin Kinase, EC 2.7.1.26
   ATP + Riboflavin -> ADP + FMN + H+  (cytosol)
   Genes: 931433.3.1760_19_17.peg

5. FMN Adenylyltransferase, EC 2.7.7.2
   ATP + FMN + H+ -> FAD + Diphosphate  (cytosol)
   Genes: 931433.3.1760_19_17.peg

6. FMN reductase, EC 1.5.1.29
   FMN + H+ + NADH -> Reduced FMN + NAD+  (cytosol)
   Genes: DH34_RS08375

7. diaminohydroxyphosphoribosylaminopryrimidine deaminase (25drapp), EC 3.5.4.26
   2,5-Diamino-6-(ribosylamino)-4-(3H)-pyrimidinone 5-phosphate + H2O + H+ -> 5-Amino-6-(5-phosphoribosylamino)uracil + Ammonium  (cytosol)
   Genes: 931433.3.2345_2_5.peg

8. 5-amino-6-(5-phosphoribosylamino)uracil reductase, EC 1.1.1.193
   5-Amino-6-(5-phosphoribosylamino)uracil + H+ + NADPH -> 5-Amino-6-(5-phosphoribitylamino)uracil + NADP+  (cytosol)
   Genes: 931433.3.2345_2_5.peg

9. pyrimidine phosphatase, EC 3.1.3.-
   5-Amino-6-(5-phosphoribitylamino)uracil + H2O -> 4-(1-D-Ribitylamino)-5-aminouracil + phosphate  (cytosol)
   Genes: 931433.3.1456.peg

10. Ferroxidase, EC 1.16.3.1
   4 Fe2+ + 4 H+ + O2 -> 4 Fe3+ + 2 H2O  (cytosol)
   Genes: DH34_RS17895

11. GTP cyclohydrolase II, EC 3.5.4.25
   GTP + 3 H2O -> 2,5-Diamino-6-hydroxy-4-(5-phosphoribosylamino)-pyrimidine + Formate + 2 H+ + Diphosphate  (cytosol)
   Genes: 931433.3.2343_6.peg

12. diaminohydroxyphosphoribosylaminopyrimidine deaminase, EC 3.5.4.26
   2,5-Diamino-6-hydroxy-4-(5-phosphoribosylamino)-pyrimidine + H2O + H+ -> 5-Amino-6-(5-phosphoribosylamino)uracil + Ammonium  (cytosol)
   Genes: DH34_RS15875 and DH34_RS15875

13. GTP diphosphokinase, EC 2.7.6.5
   ATP + GTP -> AMP + Guanosine 3-diphosphate 5-triphosphate + H+  (cytosol)
   Genes: DH34_RS15155 or (DH34_RS05470 or DH34_RS11390)

14. 5-Nucleotidase (dTMP), EC 3.1.3.35, 3.1.3.5, 3.1.3.89
   H2O + NMN -> phosphate + N-Ribosylnicotinamide  (cytosol)
   Genes: DH34_RS06740 or DH34_RS18640

Genes: 931433.3.2345_2_5.peg, 931433.3.2343_6.peg, DH34_RS15875, DH34_RS17895, 931433.3.1760_19_17.peg, DH34_RS08375, DH34_RS15155, DH34_RS05470, DH34_RS11390, DH34_RS06740, DH34_RS18640, 931433.3.1456.peg, 931433.3.2342_8.peg, 931433.3.2344_10.peg

Subsystem: Vitamin B2 metabolism